One subsystem of EMBL GEMs Kocuria indica NIO 1021, a genome-scale metabolic model of Kocuria indica NIO 1021: 6 reactions and 3 genes.
The model file names no subsystems; reactions are grouped by the subsystem or pathway that their identifiers have in BiGG, VMH, KEGG or MetaCyc, so a group may be only a fragment of its pathway.

1. Aldehyde dehydrogenase  propanal  NAD
   H2O + NAD+ + Propanal => 2 H+ + NADH + Propionate (n-C3:0)  (cytosol)
   Genes: WP_085106848.1

2. Aldehyde dehydrogenase  aminoacetaldehyde  NAD
   H2O + NAD+ + Aminoacetaldehyde => Glycine + H+ + NADH  (cytosol)
   Genes: WP_085106848.1

3. Aldehyde dehydrogenase  hexanal  NAD, EC 1.2.1.3, 1.2.1.36, 1.2.1.48
   H2O + NAD+ + Hexanal => 2 H+ + Hexanoate (n-C6:0) + NADH  (cytosol)
   Genes: WP_085106848.1

4. Arabinose reductase, EC 1.1.1.2, 1.1.1.21
   L-Arabinose + H+ + NADPH <=> NADP+ + L Arabinitol  (cytosol)
   Genes: WP_085108198.1

5. Gluconokinase, EC 2.7.1.12
   ATP + D Gluconate => 6-Phospho-D-gluconate + ADP + H+  (cytosol)
   Genes: WP_085107928.1

6. Inositol catabolic reactions  lumped
   ATP + 2-Inosose => ADP + Dihydroxyacetone phosphate + 2 H+ + Malonate semialdehyde  (cytosol)

Subsystem: Carbohydrates and related molecules